AGORA2 Propionibacterium sp 5 U 42AFAA: Folate metabolism
Organism: Propionibacterium sp 5 U 42AFAA
21 reactions and 13 genes.
Reactions are grouped by the subsystem they have in other AGORA2 strains.

- chorismate + L-glutamine => 4-amino-4-deoxychorismate + L-glutamate in the cytoplasm. 4-amino-4-deoxychorismate synthase (EC 2.6.1.85), encoded by HMPREF1003_RS10600 or HMPREF1003_RS10600. MetaNetX MNXR30623.
- 4-amino-4-deoxychorismate => 4-Aminobenzoate + proton + Pyruvate in the cytoplasm. 4-aminobenzoate synthase (EC 4.1.3.38), encoded by HMPREF1003_RS09350. MetaNetX MNXR467.
- 2-Amino-4-hydroxy-6-hydroxymethyl-7,8-dihydropteridine + 4-Aminobenzoate => Dihydropteroate + Water in the cytoplasm. dihydropteroate synthase (EC 2.5.1.15), encoded by HMPREF1003_RS07415. MetaNetX MNXR1587.
- ATP + Dihydropteroate + L-glutamate => ADP + 7,8-Dihydrofolate + proton + hydrogenphosphate in the cytoplasm. dihydrofolate synthase (EC 6.3.2.12), encoded by HMPREF1003_RS04875 and HMPREF1003_RS04875. MetaNetX MNXR32670.
- 7,8-Dihydrofolate + Nicotinamide adenine dinucleotide phosphate <=> Folate + Nicotinamide adenine dinucleotide phosphate - reduced in the cytoplasm. dihydrofolate reductase (EC 1.5.1.3), encoded by HMPREF1003_RS02135. MetaNetX MNXR2269.
- 7,8-Dihydrofolate + proton + Nicotinamide adenine dinucleotide phosphate - reduced <=> Nicotinamide adenine dinucleotide phosphate + 5,6,7,8-Tetrahydrofolate in the cytoplasm. Dihydrofolate Reductase (EC 1.5.1.3), encoded by HMPREF1003_RS02135. Rhea 15012; KEGG R00939; MetaNetX MNXR97401.
- ATP + L-glutamate + 5,6,7,8-Tetrahydrofolate => ADP + proton + hydrogenphosphate + Tetrahydrofolyl-[Glu](2) in the cytoplasm. TetrahydrofolateL-glutamate gamma-ligase (ADP-forming) (EC 6.3.2.17), encoded by HMPREF1003_RS04875 and HMPREF1003_RS04875. MetaNetX MNXR82872.
- ATP + Formate + 5,6,7,8-Tetrahydrofolate => 10-Formyltetrahydrofolate + ADP + hydrogenphosphate in the cytoplasm. Formate-Tetrahydrofolate Ligase (EC 6.3.2.17), encoded by HMPREF1003_RS08615. MetaNetX MNXR2319.
- 10-Formyltetrahydrofolate + ATP + 4 L-glutamate => 10-formyltetrahydrofolate-[Glu](5) + ADP + 3 Water + proton + hydrogenphosphate in the cytoplasm. Folylpolyglutamate Synthetase (10Fthf) (EC 6.3.2.17), encoded by HMPREF1003_RS04875 and HMPREF1003_RS04875. MetaNetX MNXR81305.
- 10-Formyltetrahydrofolate + Water => Formate + proton + 5,6,7,8-Tetrahydrofolate in the cytoplasm. formyltetrahydrofolate deformylase (EC 3.5.1.10), encoded by HMPREF1003_RS01825. MetaNetX MNXR2317.
- Water + 5,10-Methenyltetrahydrofolate <=> 10-Formyltetrahydrofolate + proton in the cytoplasm. Methenyltetrahydrofolate Cyclohydrolase (EC 3.5.4.9), encoded by HMPREF1003_RS08615 or (HMPREF1003_RS01805 and HMPREF1003_RS01805). Rhea 23703; KEGG R01655; MetaNetX MNXR101748.
- 2-Amino-4-hydroxy-6-hydroxymethyl-7,8-dihydropteridine diphosphate + 4-Aminobenzoate => Dihydropteroate + Diphosphate in the cytoplasm. dihydropteroate synthase (EC 2.5.1.15), encoded by HMPREF1003_RS07415. MetaNetX MNXR69004.
- Dihydroneopterin => 2-Amino-4-hydroxy-6-hydroxymethyl-7,8-dihydropteridine + glycolaldehyde in the cytoplasm. dihydroneopterin aldolase (EC 4.1.2.25), encoded by HMPREF1003_RS07410. MetaNetX MNXR1567.
- 2-Amino-4-hydroxy-6-hydroxymethyl-7,8-dihydropteridine + ATP => 2-Amino-4-hydroxy-6-hydroxymethyl-7,8-dihydropteridine diphosphate + AMP + proton in the cytoplasm. 2-amino-4-hydroxy-6-hydroxymethyldihydropteridine diphosphokinase (EC 2.7.6.3), encoded by HMPREF1003_RS07405. MetaNetX MNXR55638.
- 5-formyltetrahydrofolate(2-) + ATP => ADP + 5,10-Methenyltetrahydrofolate + hydrogenphosphate in the cytoplasm. 5-Formethyltetrahydrofolate Cyclo-Ligase (EC 6.3.3.2), encoded by HMPREF1003_RS06440. Rhea 10491; KEGG R02301; MetaNetX MNXR99668.
- 5,10-Methylenetetrahydrofolate + Nicotinamide adenine dinucleotide phosphate <=> 5,10-Methenyltetrahydrofolate + Nicotinamide adenine dinucleotide phosphate - reduced in the cytoplasm. Methylenetetrahydrofolate Dehydrogenase (NADP) (EC 1.5.1.5), encoded by HMPREF1003_RS01805 and HMPREF1003_RS01805. Rhea 22815; KEGG R01220; MetaNetX MNXR101749.
- 5-Methyltetrahydrofolate + Nicotinamide adenine dinucleotide phosphate <=> 2 proton + 5,10-Methylenetetrahydrofolate + Nicotinamide adenine dinucleotide phosphate - reduced in the cytoplasm. methylenetetrahydrofolate reductase NADPH2 (EC 1.5.1.20), encoded by HMPREF1003_RS05250. MetaNetX MNXR3645.
- GTP + Water => Formamidopyrimidine nucleoside triphosphate in the cytoplasm. GTP 7, 8-8, 9-Dihydrolase (EC 3.5.4.16), encoded by HMPREF1003_RS07445. MetaNetX MNXR2834.
- Formamidopyrimidine nucleoside triphosphate + Water => 2,5-Diaminopyrimidine nucleoside triphosphate + Formate + proton in the cytoplasm. Formamidopyrimidine Nucleoside Triphosphate 7, 8-8, 9-Dihydrolase (EC 3.5.4.16), encoded by HMPREF1003_RS07445. MetaNetX MNXR85297.
- 2,5-Diaminopyrimidine nucleoside triphosphate => 2,5-Diamino-6-(5-triphosphoryl-3,4-trihydroxy-2-oxopentyl)- amino-4-oxopyrimidine in the cytoplasm. GTP 7, 8-8, 9-Dihydrolase (EC 3.5.4.16), encoded by HMPREF1003_RS07445. MetaNetX MNXR74388.
- 7,8-dihydroneopterin 3-triphosphate(4-) + Water => 2,5-Diamino-6-(5-triphosphoryl-3,4-trihydroxy-2-oxopentyl)- amino-4-oxopyrimidine in the cytoplasm. 2-Amino-4-Hydroxy-6- (Erythro-1, 2, 3-Trihydroxypropyl) Dihydropteridine Triphosphate 7, 8-8, 9-Dihydrolase (EC 3.5.4.16), encoded by HMPREF1003_RS07445. MetaNetX MNXR74304.

Genes: HMPREF1003_RS09350, HMPREF1003_RS10600, HMPREF1003_RS02135, HMPREF1003_RS04875, HMPREF1003_RS07410, HMPREF1003_RS07415, HMPREF1003_RS06440, HMPREF1003_RS01825, HMPREF1003_RS08615, HMPREF1003_RS07405, HMPREF1003_RS05250, HMPREF1003_RS01805, HMPREF1003_RS07445